A KEGG organism pathway
Organism: Xenorhabdus doucetiae (Prokaryotes > Bacteria > Enterobacteria > Xenorhabdus)
Derived from the reference map by orthology, which does not show that the pathway is active here.

## Reaction sequence 1
1. ADP => dADP. dADP + Thioredoxin disulfide + H2O <=> Thioredoxin + ADP (R02017, EC 1.17.4.1). Catalysed by ribonucleoside-diphosphate reductase alpha chain: nrdA (XDD1_2557); ribonucleoside-diphosphate reductase beta chain: nrdB (XDD1_2556).
2. dADP <=> dATP. ATP + dADP <=> ADP + dATP (R01137, EC 2.7.4.6). Catalysed by nucleoside-diphosphate kinase: ndk (XDD1_2774).
3. New starting compound: GDP => dGDP. dGDP + Thioredoxin disulfide + H2O <=> GDP + Thioredoxin (R02019, EC 1.17.4.1). Catalysed by ribonucleoside-diphosphate reductase alpha chain: nrdA; ribonucleoside-diphosphate reductase beta chain: nrdB.
4. dGDP <=> dGTP. ATP + dGDP <=> ADP + dGTP (R01857, EC 2.7.4.6). Catalysed by nucleoside-diphosphate kinase: ndk.
5. New starting compound: CDP => dCDP. dCDP + Thioredoxin disulfide + H2O <=> Thioredoxin + CDP (R02024, EC 1.17.4.1). Catalysed by ribonucleoside-diphosphate reductase alpha chain: nrdA; ribonucleoside-diphosphate reductase beta chain: nrdB.
6. dCDP <=> dCTP. ATP + dCDP <=> ADP + dCTP (R02326, EC 2.7.4.6). Catalysed by nucleoside-diphosphate kinase: ndk.
7. New starting compound: UDP <=> dUDP. dUDP + Thioredoxin disulfide + H2O <=> Thioredoxin + UDP (R02018, EC 1.17.4.1). Catalysed by ribonucleoside-diphosphate reductase alpha chain: nrdA; ribonucleoside-diphosphate reductase beta chain: nrdB.
8. dUDP <=> dUTP. ATP + dUDP <=> ADP + dUTP (R02331, EC 2.7.4.6). Catalysed by nucleoside-diphosphate kinase: ndk.

## Reaction sequence 2
1. UDP <=> dUDP. Reaction R02018 (nrdA, nrdB), as in step 7 of reaction sequence 1.
2. dUDP <=> dUTP. Reaction R02331 (ndk), as in step 8 of reaction sequence 1.
3. dUTP => dUMP. dUTP + H2O <=> dUMP + Diphosphate (R02100, EC 3.6.1.23). Catalysed by dUTP diphosphatase: dut (XDD1_0119).
4. dUMP => dTMP. dUMP + 5,10-Methylenetetrahydrofolate <=> Dihydrofolate + dTMP (R02101, EC 2.1.1.45). Catalysed by thymidylate synthase: thyA (XDD1_3371).
5. dTMP => dTDP. ATP + dTMP <=> ADP + dTDP (R02094, EC 2.7.4.9). Catalysed by dTMP kinase: tmk (XDD1_2498).
6. dTDP <=> dTTP. ATP + dTDP <=> ADP + dTTP (R02093, EC 2.7.4.6). Catalysed by nucleoside-diphosphate kinase: ndk.

## Reaction sequence 3
1. IMP => Xanthosine 5'-phosphate. IMP + NAD+ + H2O <=> Xanthosine 5'-phosphate + NADH + H+ (R01130, EC 1.1.1.205). Catalysed by IMP dehydrogenase: guaB (XDD1_2394).
2. Xanthosine 5'-phosphate => GMP. ATP + Xanthosine 5'-phosphate + Ammonia <=> AMP + Diphosphate + GMP (R01230, EC 6.3.5.2). Catalysed by GMP synthase (glutamine-hydrolysing): guaA (XDD1_2393). Alternatively: ATP + Xanthosine 5'-phosphate + L-Glutamine + H2O <=> AMP + Diphosphate + GMP + L-Glutamate (R01231, EC 6.3.5.2). Catalysed by GMP synthase (glutamine-hydrolysing): guaA.
3. GMP <=> GDP. ATP + GMP <=> ADP + GDP (R00332, EC 2.7.4.8). Catalysed by guanylate kinase: gmk (XDD1_3803).
4. GDP <=> GTP. ATP + GDP <=> ADP + GTP (R00330, EC 2.7.4.6). Catalysed by nucleoside-diphosphate kinase: ndk.

## Reaction sequence 4
1. UMP <=> UDP. ATP + UMP <=> ADP + UDP (R00158, EC 2.7.4.22). Catalysed by uridylate kinase: pyrH (XDD1_3304).
2. UDP <=> UTP. ATP + UDP <=> ADP + UTP (R00156, EC 2.7.4.6). Catalysed by nucleoside-diphosphate kinase: ndk.
3. UTP => CTP. ATP + UTP + Ammonia <=> ADP + Orthophosphate + CTP (R00571, EC 6.3.4.2). Catalysed by CTP synthase: pyrG (XDD1_3128). Alternatively: ATP + UTP + L-Glutamine + H2O <=> ADP + Orthophosphate + CTP + L-Glutamate (R00573, EC 6.3.4.2). Catalysed by CTP synthase: pyrG.
4. CTP <=> CDP. ATP + CDP <=> ADP + CTP (R00570, EC 2.7.4.6). Catalysed by nucleoside-diphosphate kinase: ndk.

## Reaction sequence 5
1. IMP => N6-(1,2-Dicarboxyethyl)-AMP. GTP + IMP + L-Aspartate <=> GDP + Orthophosphate + N6-(1,2-Dicarboxyethyl)-AMP (R01135, EC 6.3.4.4). Catalysed by adenylosuccinate synthase: purA (XDD1_0426).
2. N6-(1,2-Dicarboxyethyl)-AMP => AMP. N6-(1,2-Dicarboxyethyl)-AMP <=> Fumarate + AMP (R01083, EC 4.3.2.2). Catalysed by adenylosuccinate lyase: purB (XDD1_2478).
3. AMP <=> ADP. ATP + AMP <=> 2 ADP (R00127, EC 2.7.4.3). Catalysed by adenylate kinase: adk (XDD1_0910).
4. ADP <=> ATP. ATP + NDP <=> ADP + Nucleoside triphosphate (R00331, EC 2.7.4.6). Catalysed by nucleoside-diphosphate kinase: ndk.

## Reaction sequence 6 (genes listed for only part of it)
1. AMP => IMP. Reaction R00181. No gene is listed for this step.
2. IMP => Inosine. IMP + H2O <=> Inosine + Orthophosphate (R01126, EC 3.1.3.5). Catalysed by 5'/3'-nucleotidase: surE (XDD1_3161); 5'-nucleotidase / UDP-sugar diphosphatase: ushA (XDD1_0917).
3. From the substrate of step 1: AMP => Adenosine. AMP + H2O <=> Adenosine + Orthophosphate (R00183, EC 3.1.3.5). Catalysed by 5'/3'-nucleotidase: surE; 5'-nucleotidase / UDP-sugar diphosphatase: ushA.
4. Adenosine => Inosine. Adenosine + H2O <=> Inosine + Ammonia (R01560, EC 3.5.4.4). Catalysed by adenosine deaminase: add (XDD1_2183), XDD1_3899; purine-nucleoside/S-methyl-5'-thioadenosine phosphorylase / adenosine deaminase: XDD1_1222.
5. Inosine <=> Hypoxanthine. Inosine + Orthophosphate <=> Hypoxanthine + alpha-D-Ribose 1-phosphate (R01863, EC 2.4.2.1). Catalysed by purine-nucleoside phosphorylase: deoD (XDD1_0734); purine-nucleoside/S-methyl-5'-thioadenosine phosphorylase / adenosine deaminase: XDD1_1222.
6. Hypoxanthine => Xanthine. Reaction R01768 or R01769. No gene is listed for this step.
7. Xanthine => Urate. Reaction R02103 or R02107. No gene is listed for this step.

## Reaction sequence 7 (genes listed for only part of it)
1. GMP => Guanosine. GMP + H2O <=> Guanosine + Orthophosphate (R01227, EC 3.1.3.5). Catalysed by 5'/3'-nucleotidase: surE; 5'-nucleotidase / UDP-sugar diphosphatase: ushA.
2. Guanosine <=> Guanine. Guanosine + Orthophosphate <=> Guanine + alpha-D-Ribose 1-phosphate (R02147, EC 2.4.2.1). Catalysed by purine-nucleoside phosphorylase: deoD; purine-nucleoside/S-methyl-5'-thioadenosine phosphorylase / adenosine deaminase: XDD1_1222.
3. Guanine => Xanthine. Reaction R01676. No gene is listed for this step.
4. Xanthine => Urate. Reaction R02103 or R02107. No gene is listed for this step.

## Further reactions
* Adenine <=> AMP. AMP + Diphosphate <=> Adenine + 5-Phospho-alpha-D-ribose 1-diphosphate (R00190, EC 2.4.2.7). Catalysed by adenine phosphoribosyltransferase: apt (XDD1_0903).
* Hypoxanthine => IMP. IMP + Diphosphate <=> Hypoxanthine + 5-Phospho-alpha-D-ribose 1-diphosphate (R01132, EC 2.4.2.8). Catalysed by hypoxanthine phosphoribosyltransferase: hpt (XDD1_3098).
* dGTP => Deoxyguanosine. dGTP + H2O <=> Deoxyguanosine + Triphosphate (R01856, EC 3.1.5.1). Catalysed by dGTPase: dgt (XDD1_3123).
* dGMP => Deoxyguanosine. dGMP + H2O <=> Deoxyguanosine + Orthophosphate (R01968, EC 3.1.3.5, 3.1.3.89). Catalysed by 5'/3'-nucleotidase: surE; 5'-deoxynucleotidase: XDD1_2599; 5'-nucleotidase / UDP-sugar diphosphatase: ushA.
* Deoxyguanosine <=> Guanine. Deoxyguanosine + Orthophosphate <=> Guanine + 2-Deoxy-D-ribose 1-phosphate (R01969, EC 2.4.2.1). Catalysed by purine-nucleoside phosphorylase: deoD.
* Guanine => GMP. GMP + Diphosphate <=> Guanine + 5-Phospho-alpha-D-ribose 1-diphosphate (R01229, EC 2.4.2.22, 2.4.2.8). Catalysed by hypoxanthine phosphoribosyltransferase: hpt; xanthine phosphoribosyltransferase: gpt (XDD1_1189).
* dGMP <=> dGDP. ATP + dGMP <=> ADP + dGDP (R02090, EC 2.7.4.8). Catalysed by guanylate kinase: gmk.
* Uracil => UMP. UMP + Diphosphate <=> Uracil + 5-Phospho-alpha-D-ribose 1-diphosphate (R00966, EC 2.4.2.9). Catalysed by uracil phosphoribosyltransferase: upp (XDD1_2427).
* UMP => Uridine. UMP + H2O <=> Uridine + Orthophosphate (R00963, EC 3.1.3.5). Catalysed by 5'/3'-nucleotidase: surE; 5'-nucleotidase / UDP-sugar diphosphatase: ushA.
* Uridine => UMP. ATP + Uridine <=> ADP + UMP (R00964, EC 2.7.1.48). Catalysed by uridine kinase: udk (XDD1_1447).
* Uridine => UMP. GTP + Uridine <=> GDP + UMP (R00968, EC 2.7.1.48). Catalysed by uridine kinase: udk.
* Uridine => Uracil. Uridine + H2O <=> Uracil + D-Ribose (R01080, EC 3.2.2.3). Catalysed by inosine/uridine nucleosidase: IUNH (XDD1_0654).
* Uridine <=> Uracil. Uridine + Orthophosphate <=> Uracil + alpha-D-Ribose 1-phosphate (R01876, EC 2.4.2.3). Catalysed by uridine phosphorylase: udp (XDD1_3203).
* CMP => Cytidine. CMP + H2O <=> Cytidine + Orthophosphate (R00511, EC 3.1.3.5). Catalysed by 5'/3'-nucleotidase: surE; 5'-nucleotidase / UDP-sugar diphosphatase: ushA.
* Cytidine => CMP. ATP + Cytidine <=> ADP + CMP (R00513, EC 2.7.1.48). Catalysed by uridine kinase: udk.
* CMP <=> CDP. ATP + CMP <=> ADP + CDP (R00512, EC 2.7.4.25). Catalysed by CMP/dCMP kinase: cmk (XDD1_1572).
* Cytidine => CMP. GTP + Cytidine <=> GDP + CMP (R00517, EC 2.7.1.48). Catalysed by uridine kinase: udk.
* Cytidine => Uridine. Cytidine + H2O <=> Uridine + Ammonia (R01878, EC 3.5.4.5). Catalysed by cytidine deaminase: XDD1_0802, cdd (XDD1_1442).
* dUMP => dUDP. ATP + dUMP <=> ADP + dUDP (R02098, EC 2.7.4.9). Catalysed by dTMP kinase: tmk.
* dUMP => Deoxyuridine. dUMP + H2O <=> Deoxyuridine + Orthophosphate (R02102, EC 3.1.3.5, 3.1.3.89). Catalysed by 5'/3'-nucleotidase: surE; 5'-deoxynucleotidase: XDD1_2599; 5'-nucleotidase / UDP-sugar diphosphatase: ushA.
* Deoxyuridine => dUMP. ATP + Deoxyuridine <=> ADP + dUMP (R02099, EC 2.7.1.21). Catalysed by thymidine kinase: tdk (XDD1_2237).
* dCMP => Deoxycytidine. dCMP + H2O <=> Deoxycytidine + Orthophosphate (R01664, EC 3.1.3.5, 3.1.3.89). Catalysed by 5'/3'-nucleotidase: surE; 5'-deoxynucleotidase: XDD1_2599; 5'-nucleotidase / UDP-sugar diphosphatase: ushA.
* dCMP <=> dCDP. ATP + dCMP <=> ADP + dCDP (R01665, EC 2.7.4.25). Catalysed by CMP/dCMP kinase: cmk.
* Deoxycytidine => Deoxyuridine. Deoxycytidine + H2O <=> Deoxyuridine + Ammonia (R02485, EC 3.5.4.5). Catalysed by cytidine deaminase: XDD1_0802, cdd.
* dCTP => dUTP. dCTP + H2O <=> dUTP + Ammonia (R02325, EC 3.5.4.13). Catalysed by dCTP deaminase: dcd (XDD1_1448).
* dTMP => Thymidine. dTMP + H2O <=> Thymidine + Orthophosphate (R01569, EC 3.1.3.5, 3.1.3.89). Catalysed by 5'/3'-nucleotidase: surE; 5'-deoxynucleotidase: XDD1_2599; 5'-nucleotidase / UDP-sugar diphosphatase: ushA.
* Thymidine => dTMP. ATP + Thymidine <=> ADP + dTMP (R01567, EC 2.7.1.21). Catalysed by thymidine kinase: tdk.
* Thymidine <=> Thymine. Thymidine + Orthophosphate <=> Thymine + 2-Deoxy-D-ribose 1-phosphate (R01570, EC 2.4.2.4). Catalysed by thymidine phosphorylase: deoA (XDD1_0732).
* dTTP => dTMP. dTTP + H2O <=> dTMP + Diphosphate (R11323, EC 3.6.1.9, 3.6.1.-). Catalysed by nucleoside triphosphate diphosphatase: mazG (XDD1_3127); nucleoside triphosphate pyrophosphatase: XDD1_3550.
* Inosine <=> IMP. ATP + Inosine <=> ADP + IMP (R01131, EC 2.7.1.73). Catalysed by inosine kinase: gsk (XDD1_0914).
* Inosine => Hypoxanthine. Inosine + H2O <=> Hypoxanthine + D-Ribose (R01770, EC 3.2.2.2). Catalysed by inosine/uridine nucleosidase: IUNH.
* Adenosine <=> Adenine. Adenosine + Orthophosphate <=> Adenine + alpha-D-Ribose 1-phosphate (R01561, EC 2.4.2.1). Catalysed by purine-nucleoside phosphorylase: deoD; purine-nucleoside/S-methyl-5'-thioadenosine phosphorylase / adenosine deaminase: XDD1_1222.
* Xanthine => Xanthosine 5'-phosphate. Xanthosine 5'-phosphate + Diphosphate <=> Xanthine + 5-Phospho-alpha-D-ribose 1-diphosphate (R02142, EC 2.4.2.22, 2.4.2.8). Catalysed by hypoxanthine phosphoribosyltransferase: hpt; xanthine phosphoribosyltransferase: gpt.
* Xanthosine 5'-phosphate => Xanthosine. Xanthosine 5'-phosphate + H2O <=> Xanthosine + Orthophosphate (R02719, EC 3.1.3.5). Catalysed by 5'/3'-nucleotidase: surE; 5'-nucleotidase / UDP-sugar diphosphatase: ushA.
* Xanthosine <=> Xanthine. Xanthosine + Orthophosphate <=> Xanthine + alpha-D-Ribose 1-phosphate (R02297, EC 2.4.2.1). Catalysed by purine-nucleoside phosphorylase: deoD.
* ATP => AMP. ATP + H2O <=> AMP + Diphosphate (R00087, EC 3.6.1.9). Catalysed by nucleoside triphosphate diphosphatase: mazG.
* ATP => dATP. ATP + Formate <=> dATP + CO2 + H2O (R11634, EC 1.1.98.6). Catalysed by ribonucleoside-triphosphate reductase (formate): nrdD (XDD1_0499).
* GTP => GMP. GTP + H2O <=> GMP + Diphosphate (R00426, EC 3.6.1.9). Catalysed by nucleoside triphosphate diphosphatase: mazG.
* GTP => dGTP. GTP + Formate <=> dGTP + CO2 + H2O (R11633, EC 1.1.98.6). Catalysed by ribonucleoside-triphosphate reductase (formate): nrdD.
* UTP => UMP. UTP + H2O <=> UMP + Diphosphate (R00662, EC 3.6.1.9, 3.6.1.-). Catalysed by nucleoside triphosphate diphosphatase: mazG; nucleoside triphosphate pyrophosphatase: XDD1_3550.
* UTP => dUTP. UTP + Formate <=> dUTP + CO2 + H2O (R11635, EC 1.1.98.6). Catalysed by ribonucleoside-triphosphate reductase (formate): nrdD.
* CTP => CMP. CTP + H2O <=> CMP + Diphosphate (R00515, EC 3.6.1.9, 3.6.1.-). Catalysed by nucleoside triphosphate diphosphatase: mazG; nucleoside triphosphate pyrophosphatase: XDD1_3550.
* CTP => dCTP. CTP + Formate <=> dCTP + CO2 + H2O (R11636, EC 1.1.98.6). Catalysed by ribonucleoside-triphosphate reductase (formate): nrdD.
* Guanosine <=> GMP. ATP + Guanosine <=> ADP + GMP (R01228, EC 2.7.1.73). Catalysed by inosine kinase: gsk.
* XTP => Xanthosine 5'-phosphate. XTP + H2O <=> Xanthosine 5'-phosphate + Diphosphate (R02720, EC 3.6.1.66). Catalysed by XTP/dITP diphosphohydrolase: XDD1_1151.
* dIDP <=> dITP. ATP + dIDP <=> ADP + dITP (R03530, EC 2.7.4.6). Catalysed by nucleoside-diphosphate kinase: ndk.
* dITP => 2'-Deoxyinosine 5'-phosphate. dITP + H2O <=> 2'-Deoxyinosine 5'-phosphate + Diphosphate (R03531, EC 3.6.1.66). Catalysed by XTP/dITP diphosphohydrolase: XDD1_1151.
* 2'-Deoxyinosine 5'-phosphate => Deoxyinosine. 2'-Deoxyinosine 5'-phosphate + H2O <=> Deoxyinosine + Orthophosphate (R12958, EC 3.1.3.5, 3.1.3.89). Catalysed by 5'/3'-nucleotidase: surE; 5'-deoxynucleotidase: XDD1_2599; 5'-nucleotidase / UDP-sugar diphosphatase: ushA.
* Deoxyinosine <=> Hypoxanthine. Deoxyinosine + Orthophosphate <=> Hypoxanthine + 2-Deoxy-D-ribose 1-phosphate (R02748, EC 2.4.2.1). Catalysed by purine-nucleoside phosphorylase: deoD.
* XTP => XDP. XTP + H2O <=> XDP + Orthophosphate (R12589, EC 3.6.1.73). Catalysed by inosine/xanthosine triphosphatase: XDD1_0786.
* ITP => IDP. ITP + H2O <=> IDP + Orthophosphate (R00719, EC 3.6.1.73). Catalysed by inosine/xanthosine triphosphatase: XDD1_0786.
* IDP <=> ITP. ATP + IDP <=> ADP + ITP (R00722, EC 2.7.4.6). Catalysed by nucleoside-diphosphate kinase: ndk.
* dAMP <=> dADP. ATP + dAMP <=> ADP + dADP (R01547, EC 2.7.4.3). Catalysed by adenylate kinase: adk.
* dAMP => Deoxyadenosine. dAMP + H2O <=> Deoxyadenosine + Orthophosphate (R02088, EC 3.1.3.5, 3.1.3.89). Catalysed by 5'/3'-nucleotidase: surE; 5'-deoxynucleotidase: XDD1_2599; 5'-nucleotidase / UDP-sugar diphosphatase: ushA.
* Deoxyadenosine => Deoxyinosine. Deoxyadenosine + H2O <=> Deoxyinosine + Ammonia (R02556, EC 3.5.4.4). Catalysed by adenosine deaminase: add, XDD1_3899.
* Deoxyadenosine <=> Adenine. Deoxyadenosine + Orthophosphate <=> Adenine + 2-Deoxy-D-ribose 1-phosphate (R02557, EC 2.4.2.1). Catalysed by purine-nucleoside phosphorylase: deoD.

The pathway described above: Nucleotide metabolism - Xenorhabdus doucetiae
KEGG pathway xdo01232
Class: Pathway map

## Modules complete in this genome
* Adenine ribonucleotide biosynthesis, IMP => ADP,ATP (M00049)
* Guanine ribonucleotide biosynthesis, IMP => GDP,GTP (M00050)
* Pyrimidine ribonucleotide biosynthesis, UMP => UDP/UTP,CDP/CTP (M00052)
* Deoxyribonucleotide biosynthesis, ADP/GDP/CDP/UDP => dATP/dGTP/dCTP/dUTP (M00053)
* Pyrimidine deoxyribonucleotide biosynthesis, UDP => dTTP (M00938)
